protein N-glycosylation processing phase (plants and animals) in an organism or community that the file does not name
Subsystem of iHsaEC21 (MSBIDynamics/HMPV-Host-VBOF), a genome-scale metabolic model of an organism or community that the file does not name. It holds 16 reactions and 6 genes.
The model file names no subsystems; reactions are grouped by the subsystem or pathway that their identifiers have in BiGG, VMH, KEGG or MetaCyc, so a group may be only a fragment of its pathway.

1. 3.2.1.130-RXN (3_46_2_46_1_46_130_45_RXN)
   GlcMan9GlcNAc2-[protein] + H2O ⇌ D-glucosyl-alpha(1->3)- alpha-D-mannose + Man8GlcNAc2-[protein] (isomer 8A1,2,3B1,2)  (CCO-CYTOSOL)
   Genes: MANEA

2. RXN-18919 (RXN_45_18919)
   Man8GlcNAc2-[protein] (isomer 8A1,2,3B1,2) + H2O ⇌ beta-D-mannopyranose + Man7GlcNAc2-[protein] (isomer 7A1,2,3B2)  (CCO-CYTOSOL)
   Genes: HS16873 or MAN1A1 or MAN1C1 or MAN1A2

3. RXN-18918 (RXN_45_18918)
   Man6GlcNAc2-[protein] (isomer 6A1,2,3) + H2O ⇌ beta-D-mannopyranose + Man5GlcNAc2-[protein] (isomer 5A1,2)  (CCO-CYTOSOL)
   Genes: HS16873 or MAN1A1 or MAN1C1 or MAN1A2

4. RXN-18928 (RXN_45_18928), EC 3.2.1.113
   Man6GlcNAc2-[protein] (isomer 6A1,2B1) + H2O ⇌ beta-D-mannopyranose + Man5GlcNAc2-[protein] (isomer 5A1,2)  (CCO-CYTOSOL)
   Genes: HS16873 or MAN1A1 or MAN1C1

5. RXN-18921 (RXN_45_18921)
   Man6GlcNAc2-[protein] (isomer 6A1,2B2) + H2O ⇌ beta-D-mannopyranose + Man5GlcNAc2-[protein] (isomer 5A1,2)  (CCO-CYTOSOL)
   Genes: HS16873 or MAN1A1 or MAN1C1

6. RXN-18929 (RXN_45_18929)
   Man7GlcNAc2-protein (isomer 7A1,2,3B1) + H2O ⇌ beta-D-mannopyranose + Man6GlcNAc2-[protein] (isomer 6A1,2,3)  (CCO-CYTOSOL)
   Genes: HS16873 or MAN1A1 or MAN1C1 or MAN1A2

7. RXN-18927 (RXN_45_18927), EC 3.2.1.113
   Man7GlcNAc2-protein (isomer 7A1,2,3B1) + H2O ⇌ beta-D-mannopyranose + Man6GlcNAc2-[protein] (isomer 6A1,2B1)  (CCO-CYTOSOL)
   Genes: HS16873 or MAN1A1 or MAN1C1

8. RXN-18920 (RXN_45_18920)
   Man7GlcNAc2-[protein] (isomer 7A1,2,3B2) + H2O ⇌ beta-D-mannopyranose + Man6GlcNAc2-[protein] (isomer 6A1,2B2)  (CCO-CYTOSOL)
   Genes: HS16873 or MAN1A1 or MAN1C1 or MAN1A2

9. RXN-18917 (RXN_45_18917), EC 3.2.1.113
   Man7GlcNAc2-[protein] (isomer 7A1,2,3B3) + H2O ⇌ beta-D-mannopyranose + Man6GlcNAc2-[protein] (isomer 6A1,2,3)  (CCO-CYTOSOL)
   Genes: HS16873 or MAN1A2 or MAN1A1

10. RXN-18931 (RXN_45_18931), EC 3.2.1.113
   Man7GlcNAc2-[protein] (isomer 7A1,2B1,2) + H2O ⇌ beta-D-mannopyranose + Man6GlcNAc2-[protein] (isomer 6A1,2B2)  (CCO-CYTOSOL)
   Genes: HS16873 or MAN1A1 or MAN1C1

11. RXN-18930 (RXN_45_18930), EC 3.2.1.113
   Man8GlcNAc2-[protein] (isomer 8A1,2,3B1,2) + H2O ⇌ beta-D-mannopyranose + Man7GlcNAc2-[protein] (isomer 7A1,2B1,2)  (CCO-CYTOSOL)
   Genes: HS16873 or MAN1A1 or MAN1C1

12. RXN-18926 (RXN_45_18926)
   Man8GlcNAc2-[protein] (isomer 8A1,2,3B1,3) + H2O ⇌ beta-D-mannopyranose + Man7GlcNAc2-protein (isomer 7A1,2,3B1)  (CCO-CYTOSOL)
   Genes: HS16873 or MAN1A1 or MAN1C1 or MAN1A2

13. RXN-18916 (RXN_45_18916), EC 3.2.1.-
   Man8GlcNAc2-[protein] (isomer 8A1,2,3B1,3) + H2O ⇌ beta-D-mannopyranose + Man7GlcNAc2-[protein] (isomer 7A1,2,3B3)  (CCO-CYTOSOL)
   Genes: EDEM1 or MAN1A2 or MAN1A1

14. RXN-18924 (RXN_45_18924), EC 3.2.1.113
   Man8GlcNAc2-[protein] (isomer 8A1,2,3B2,3) + H2O ⇌ beta-D-mannopyranose + Man7GlcNAc2-[protein] (isomer 7A1,2,3B2)  (CCO-CYTOSOL)
   Genes: HS16873 or MAN1A1 or MAN1A2

15. RXN-18922 (RXN_45_18922)
   Man9GlcNAc2-[protein] (isomer 9A1,2,3B1,2,3) + H2O ⇌ beta-D-mannopyranose + Man8GlcNAc2-[protein] (isomer 8A1,2,3B1,2)  (CCO-CYTOSOL)
   Genes: HS16873 or MAN1A1 or MAN1C1

16. RXN-18923 (RXN_45_18923), EC 3.2.1.113
   Man9GlcNAc2-[protein] (isomer 9A1,2,3B1,2,3) + H2O ⇌ beta-D-mannopyranose + Man8GlcNAc2-[protein] (isomer 8A1,2,3B2,3)  (CCO-CYTOSOL)
   Genes: HS16873 or MAN1A1